Gut microbiome atlas model msp_0467: Purine metabolism
Organism: Firmicutes bacterium CAG:94 (metagenomic species pangenome msp_0467)
70 reactions.
The model file names no subsystems; reactions are grouped by the subsystem or pathway that their identifiers have in BiGG, VMH, KEGG or MetaCyc, so a group may be only a fragment of its pathway.

- H2O + ATP => ADP + Phosphate + H+ in the cytosol. ATP phosphohydrolase (protein-secreting) (EC 3.6.1.3, 3.6.1.5, 3.6.1.8, 3.6.1.15, 3.6.3.1, 3.6.3.2, 3.6.3.3, 3.6.3.4, 3.6.3.5, 3.6.3.6, 3.6.3.7, 3.6.3.8, 3.6.3.9, 3.6.3.10, 3.6.3.11, 3.6.3.12, 3.6.3.14, 3.6.3.15, 3.6.3.16, 3.6.3.17, 3.6.3.18, 3.6.3.19, 3.6.3.20, 3.6.3.21, 3.6.3.22, 3.6.3.23, 3.6.3.24, 3.6.3.25, 3.6.3.26, 3.6.3.27, 3.6.3.28, 3.6.3.29, 3.6.3.30, 3.6.3.31, 3.6.3.32, 3.6.3.33, 3.6.3.34, 3.6.3.35, 3.6.3.36, 3.6.3.37, 3.6.3.38, 3.6.3.39, 3.6.3.40, 3.6.3.41, 3.6.3.42, 3.6.3.43, 3.6.3.44, 3.6.3.46, 3.6.3.47, 3.6.3.48, 3.6.3.49, 3.6.3.50, 3.6.3.51, 3.6.3.52, 3.6.3.53, 3.6.4.1, 3.6.4.2, 3.6.4.3, 3.6.4.4, 3.6.4.5, 3.6.4.6, 3.6.4.7, 3.6.4.8, 3.6.4.9, 3.6.4.10, 3.6.4.11, 3.6.1.-), no gene assigned.
- ATP => PPi + cAMP in the cytosol. ATP pyrophosphate-lyase (cyclizing) (EC 4.6.1.1), no gene assigned.
- ATP + AMP <=> 2 ADP in the cytosol. ATP:AMP phosphotransferase (EC 2.7.4.3), no gene assigned.
- H2O + AMP => Phosphate + H+ + Adenosine in the cytosol. Adenosine 5'-monophosphate phosphohydrolase (EC 3.1.3.5, 3.1.3.5), no gene assigned.
- H2O + Adenosine <=> D-Ribose + Adenine in the cytosol. Adenosine ribohydrolase (EC 3.2.2.1, 3.2.2.7, 3.2.2.8), no gene assigned.
- H2O + Guanosine <=> D-Ribose + Guanine in the cytosol. Guanosine ribohydrolase (EC 3.2.2.1, 3.2.2.8), no gene assigned.
- H2O + Inosine <=> D-Ribose + HYXN in the cytosol. Inosine ribohydrolase (EC 3.2.2.1, 3.2.2.2, 3.2.2.8), no gene assigned.
- H2O + Xanthosine <=> D-Ribose + XAN in the cytosol. Xanthosine ribohydrolase (EC 3.2.2.1, 3.2.2.8), no gene assigned.
- H2O + NAD + HYXN <=> NADH + H+ + XAN in the cytosol. Xanthine:NAD+ oxidoreductase (EC 1.17.1.4, 1.1.1.204), no gene assigned.
- H2O + NAD + XAN => NADH + H+ + Urate in the cytosol. xanthine:NAD+ oxidoreductase (EC 1.17.1.4, 1.1.1.204), no gene assigned.
- PRPP + XAN => PPi + XMP in the cytosol. XMP:pyrophosphate phosphoribosyltransferase (EC 2.4.2.22, 2.4.2.8), no gene assigned.
- H2O + NAD + IMP <=> NADH + H+ + XMP in the cytosol. IMP:NAD+ oxidoreductase (EC 1.1.1.205), no gene assigned.
- ATP + NH3 + XMP <=> PPi + AMP + H+ + GMP in the cytosol. Xanthosine-5'-phosphate:ammonia ligase (AMP-forming) (EC 6.3.4.1, 6.3.5.2), no gene assigned.
- ATP + GMP <=> ADP + GDP in the cytosol. ATP:(d)GMP phosphotransferase (EC 2.7.4.8), no gene assigned.
- H2O + GMP => Phosphate + H+ + Guanosine in the cytosol. Guanosine 5'-monophosphate phosphohydrolase (EC 3.1.3.5, 3.1.3.5), no gene assigned.
- Phosphate + H+ + Guanosine <=> Guanine + Ribose 1-phosphate in the cytosol. guanosine:orthophosphate ribosyltransferase (EC 2.4.2.1, 2.4.2.15), no gene assigned.
- PRPP + Guanine => PPi + GMP in the cytosol. GMP:pyrophosphate phosphoribosyltransferase (EC 2.4.2.7, 2.4.2.8, 2.4.2.22), no gene assigned.
- H2O + H+ + Guanine => NH3 + XAN in the cytosol. Guanine aminohydrolase (EC 3.5.4.3), no gene assigned.
- Phosphate + H+ + Xanthosine <=> XAN + Ribose 1-phosphate in the cytosol. Xanthosine:orthophosphate ribosyltransferase (EC 2.4.2.1), no gene assigned.
- Phosphate + H+ + Adenosine <=> Adenine + Ribose 1-phosphate in the cytosol. Adenosine:orthophosphate ribosyltransferase (EC 2.4.2.1), no gene assigned.
- PRPP + Adenine => PPi + AMP in the cytosol. AMP:pyrophosphate phosphoribosyltransferase (EC 2.4.2.7, 2.4.2.8), no gene assigned.
- Phosphate + H+ + Deoxyadenosine <=> Adenine + deoxyribose-1-phosphate in the cytosol. Deoxyadenosine:orthophosphate ribosyltransferase (EC 2.4.2.1, 2.4.2.4), no gene assigned.
- Phosphate + H+ + Deoxyguanosine <=> Guanine + deoxyribose-1-phosphate in the cytosol. Deoxyguanosine:orthophosphate ribosyltransferase (EC 2.4.2.1, 2.4.2.4), no gene assigned.
- Phosphate + H+ + Deoxyinosine <=> HYXN + deoxyribose-1-phosphate in the cytosol. Deoxyinosine:orthophosphate ribosyltransferase (EC 2.4.2.1, 2.4.2.4), no gene assigned.
- PRPP + HYXN => PPi + IMP in the cytosol. IMP:pyrophosphate phosphoribosyltransferase (EC 2.4.2.8), no gene assigned.
- H2O + IMP => Phosphate + H+ + Inosine in the cytosol. Inosine 5'-monophosphate phosphohydrolase (EC 3.1.3.5, 3.1.3.5), no gene assigned.
- Phosphate + H+ + Inosine <=> HYXN + Ribose 1-phosphate in the cytosol. inosine:orthophosphate ribosyltransferase (EC 2.4.2.1, 2.4.2.15), no gene assigned.
- H2O + IMP <=> FAICAR in the cytosol. IMP 1,2-hydrolase (decyclizing) (EC 3.5.4.10), no gene assigned.
- GTP + L-Aspartate + IMP <=> Phosphate + GDP + 2 H+ + Adenylosuccinate in the cytosol. IMP:L-aspartate ligase (GDP-forming) (EC 6.3.4.4), no gene assigned.
- Adenylosuccinate <=> AMP + Fumarate in the cytosol. N6-(1,2-Dicarboxyethyl)AMP AMP-lyase (EC 4.3.2.2), no gene assigned.
- SAICAR <=> Fumarate + AICAR in the cytosol. 1-(5'-Phosphoribosyl)-5-amino-4-(N-succinocarboxamide)-imidazole (EC 4.3.2.2), no gene assigned.
- 10-Formyltetrahydrofolate + AICAR => Tetrahydrofolate + FAICAR in the cytosol. 10-Formyltetrahydrofolate:5'-phosphoribosyl-5-amino-4- (EC 2.1.2.3), no gene assigned.
- H2O + ATP + L-Glutamine + XMP => PPi + AMP + L-Glutamate + H+ + GMP in the cytosol. Xanthosine-5'-phosphate:L-glutamine amido-ligase (AMP-forming) (EC 6.3.5.2), no gene assigned.
- H2O + XMP => Phosphate + H+ + Xanthosine in the cytosol. Xanthosine 5'-phosphate phosphohydrolase (EC 3.1.3.5, 3.1.3.5), no gene assigned.
- H2O + AppppA => ATP + AMP in the cytosol. P1,P4-Bis(5'-adenosyl) tetraphosphate nucleotidohydrolase (EC 3.6.1.17), no gene assigned.
- ATP + GDP <=> ADP + GTP in the cytosol. ATP:nucleoside-diphosphate phosphatransferase (EC 2.7.4.6), no gene assigned.
- ATP + NDP <=> ADP + NTP in the cytosol. ATP:nucleoside-diphosphate phosphatransferase (EC 2.7.4.6), no gene assigned.
- H2O + GTP => PPi + GMP in the cytosol. Guanosine 5'-triphosphate pyrophosphohydrolase (EC 3.6.1.8, 3.6.1.19), no gene assigned.
- ATP + GTP => AMP + Guanosine 5'-triphosphate,3'-diphosphate in the cytosol. ATP:GTP 3'-pyrophosphotransferase (EC 2.7.6.5), no gene assigned.
- H2O + Guanosine 5'-triphosphate,3'-diphosphate => Phosphate + H+ + Guanosine 3',5'-bis(diphosphate) in the cytosol. Guanosine 3'-diphosphate 5'-triphosphate 5'-phosphohydrolase (EC 3.6.1.11, 3.6.1.40), no gene assigned.
- GDP + Phosphoenolpyruvate => Pyruvate + GTP in the cytosol. GTP:pyruvate O2-phosphotransferase (EC 2.7.1.40), no gene assigned.
- GTP => PPi + cGMP in the cytosol. GTP pyrophosphate-lyase (cyclizing) (EC 4.6.1.1, 4.6.1.2), no gene assigned.
- ATP + Sulfate + H+ => PPi + APS in the cytosol. ATP:sulfate adenylyltransferase (EC 2.7.7.4), no gene assigned.
- ATP + IDP <=> ADP + ITP in the cytosol. ATP:nucleoside-diphosphate phosphatransferase (EC 2.7.4.6), no gene assigned.
- H2O + ITP => PPi + IMP in the cytosol. Inosine 5'-triphosphate pyrophosphohydrolase (EC 3.6.1.8, 3.6.1.19), no gene assigned.
- H2O + ADPribose => AMP + ribose-5-phosphate in the cytosol. ADPribose ribophosphohydrolase (EC 3.6.1.13), no gene assigned.
- H2O + L-Glutamine + PRPP => PPi + L-Glutamate + 5-Phosphoribosylamine in the cytosol. 5-Phosphoribosylamine:pyrophosphate phosphoribosyltransferase (EC 2.4.2.14), no gene assigned.
- ATP + Glycine + 5-Phosphoribosylamine => ADP + Phosphate + H+ + GAR in the cytosol. 5-Phospho-D-ribosylamine:glycine ligase (ADP-forming) (EC 6.3.4.13), no gene assigned.
- 10-Formyltetrahydrofolate + GAR => H+ + Tetrahydrofolate + N-Formyl-GAR in the cytosol. 10-Formyltetrahydrofolate:5'-phosphoribosylglycinamide (EC 2.1.2.2), no gene assigned.
- H2O + ATP + L-Glutamine + N-Formyl-GAR => ADP + Phosphate + L-Glutamate + H+ + 5'-Phosphoribosylformylglycinamidine in the cytosol. 5'-Phosphoribosylformylglycinamide:L-glutamine amido-ligase (EC 6.3.5.3), no gene assigned.
- ATP + 5'-Phosphoribosylformylglycinamidine <=> ADP + Phosphate + H+ + AIR in the cytosol. 2-(Formamido)-N1-(5-phosphoribosyl)acetamidine cyclo-ligase (EC 6.3.3.1), no gene assigned.
- H2O + GppppG => GTP + GMP in the cytosol. P1,P4-Bis(5'-nucleosyl)-tetraphosphate nucleotidohydrolase (EC 3.6.1.17), no gene assigned.
- H2O + XppppX => XMP + XTP in the cytosol. P1,P4-Bis(5'-nucleosyl)-tetraphosphate nucleotidohydrolase (EC 3.6.1.17), no gene assigned.
- H2O + XTP => PPi + XMP in the cytosol. XTP pyrophosphohydrolase (EC 3.6.1.19), no gene assigned.
- ATP + dIDP <=> ADP + dITP in the cytosol. ATP:nucleoside-diphosphate phosphatransferase (EC 2.7.4.6), no gene assigned.
- H2O + dITP => PPi + dIMP in the cytosol. 2'-Deoxyinosine-5'-triphosphate pyrophosphohydrolase (EC 3.6.1.19), no gene assigned.
- H2O + 2',3'-Cyclic AMP => 3'-AMP in the cytosol. 2',3'-Cyclic AMP 3'-nucleotidohydrolase (EC 3.1.4.16), no gene assigned.
- H2O + 3'-AMP => Phosphate + H+ + Adenosine in the cytosol. 3'-Adenosine monophosphate phosphohydrolase (EC 3.1.3.6), no gene assigned.
- PRPP + 5-Amino-4-imidazolecarboxyamide => PPi + AICAR in the cytosol. 1-(5'-Phosphoribosyl)-5-amino-4-imidazolecarboxamide:pyrophosphate (EC 2.4.2.7), no gene assigned.
- ATP + L-Aspartate + 5'-Phosphoribosyl-4-carboxy-5-aminoimidazole => ADP + Phosphate + 2 H+ + SAICAR in the cytosol. 1-(5-Phosphoribosyl)-5-amino-4-carboxyimidazole:L-aspartate ligase (EC 6.3.2.6), no gene assigned.
- H2O + 2',3'-Cyclic GMP => Gp in the cytosol. 2',3'-Cyclic GMP 3'-nucleotidohydrolase (EC 3.1.4.16), no gene assigned.
- H2O + Gp => Phosphate + H+ + Guanosine in the cytosol. Guanosine 3'-phosphate phosphohydrolase (EC 3.1.3.6), no gene assigned.
- 5'-Phosphoribosyl-4-carboxy-5-aminoimidazole => H+ + 5-phosphoribosyl-5-carboxyaminoimidazole in the cytosol. 5-carboxyamino-1-(5-phospho-D-ribosyl)imidazole carboxymutase (EC 5.4.99.18), no gene assigned.
- GTP + trdrd => H2O + dGTP + trdox in the cytosol. Ribonucleotide reductase: GTP (EC 1.17.4.2), no gene assigned.
- H2O + dGTP => PPi + dGMP in the cytosol. 2'-Deoxyguanosine 5'-triphosphate pyrophosphohydrolase (EC 3.6.1.19), no gene assigned.
- H2O + dGMP => Phosphate + H+ + Deoxyguanosine in the cytosol. 2'-Deoxyguanosine 5'-monophosphate phosphohydrolase (EC 3.1.3.5, 3.1.3.5), no gene assigned.
- H+ + Deoxyguanosine + Triphosphate => H2O + dGTP in the cytosol. dGTP triphosphohydrolase (EC 3.1.5.1), no gene assigned.
- ATP + dGDP <=> ADP + dGTP in the cytosol. ATP:nucleoside-diphosphate phosphatransferase (EC 2.7.4.6), no gene assigned.
- ATP + dGMP <=> ADP + dGDP in the cytosol. ATP:(d)GMP phosphotransferase (EC 2.7.4.12, 2.7.4.8), no gene assigned.
- Phosphoenolpyruvate + dGDP => Pyruvate + dGTP in the cytosol. dATP:pyruvate O2-phosphotransferase (EC 2.7.1.40), no gene assigned.